One subsystem of recon3d_qflux (kemplab/FBA-pipeline), a genome-scale metabolic model of Homo sapiens: 16 reactions and 15 genes.

reaction | equation | compartment | EC | gene rule | PMID
Alanine-Glyoxylate Transaminase (Irreversible), Mitochondrial | L-Alanine + Glyoxylate → Pyruvate + Glycine | mitochondrion | 2.6.1.44 | (ETNPPL) or (AGXT2) | -
Alanine-Glyoxylate Transaminase (Irreversible),, Peroxisomal | L-Alanine + Glyoxylate → Pyruvate + Glycine | peroxisome | 2.6.1.44 | AGXT | -
L-Asparaginase, Mitochondrial | H2O + L-Asparagine → L-Aspartate + Ammonium | mitochondrion | 3.5.1.1 | ASRGL1 | 11984834
Aspartate N-Acetyltransferase, Mitochondrial | L-Aspartate + Acetyl Coenzyme A → H+ + CoA + N-Acetyl-L-Aspartate | mitochondrion | 2.3.1.17 | - | -
Aspartate Transaminase | 2-Oxoglutarate + L-Aspartate ⇌ L-Glutamate + Oxaloacetate | mitochondrion | 2.6.1.1 | GOT2 | -
D-Aspartate Oxidase, Peroxisomal | Oxygen + H2O + D-Aspartate → Hydrogen Peroxide + Ammonium + Oxaloacetate | peroxisome | 1.4.3.1 | DDO | -
N-Acetyl-L-Aspartate Amidohydrolase | H2O + N-Acetyl-L-Aspartate → L-Aspartate + Acetate | cytosol | 3.5.1.15 | (ASPA) or (ACY3) | -
N-Acyl-Aliphatic-L-Amino Acid Amidohydrolase | H2O + N-Acetyl-L-Alanine ⇌ Acetate + L-Alanine | cytosol | 3.5.1.14 | - | -
Gamma-Glutamyltransferase | L-Alanine + Reduced Glutathione ⇌ L-Cysteinylglycine + Gama-L-Glutamyl-L-Alanine | cytosol | 2.3.2.2 | - | -
Alanine Racemase | L-Alanine ⇌ D-Alanine | cytosol | 5.1.1.1 | PLPBP | -
Argininosuccinate Synthase | ATP + L-Aspartate + L-Citrulline → H+ + AMP + Diphosphate + L-Arginosuccinic Acid | cytosol | 3.5.3.1 | ASS1 | -
Argininosuccinate Lyase | L-Arginosuccinic Acid ⇌ Fumarate + L-Arginine | cytosol | 4.3.2.1 | ASL | -
Asparagine Synthase (Glutamine-Hydrolysing) | H2O + ATP + L-Aspartate + L-Glutamine → H+ + L-Glutamate + AMP + Diphosphate + L-Asparagine | cytosol | 6.3.5.4 | ASNS | -
L-Asparagine Amidohydrolase / Cyanoamino Acid Metabolism / Nitrogen Metabolism Ec:3.5.1.1 Ec:3.5.1.38 | H2O + L-Asparagine → Ammonium + L-Aspartate | cytosol | 3.5.1.38 | ASPG | -
Aspartate Transaminase | 2-Oxoglutarate + L-Aspartate ⇌ L-Glutamate + Oxaloacetate | cytosol | 2.6.1.1 | GOT1 | -
Amino-Acid N-Acetyltransferase | Acetyl Coenzyme A + L-Alanine ⇌ H+ + CoA + N-Acetyl-L-Alanine | mitochondrion | 2.3.1.1 | NAGS | -

Subsystem: Alanine and aspartate metabolism